Biosynthesis of steroids in an organism or community that the file does not name
Subsystem of iCTH775 (maranasgroup/iCTH669), a genome-scale metabolic model of an organism or community that the file does not name. It holds 4 reactions and 5 genes.
The model file names no subsystems; reactions are grouped by the subsystem or pathway that their identifiers have in BiGG, VMH, KEGG or MetaCyc, so a group may be only a fragment of its pathway.

- 2 phospho 4 cytidine5 diphospho 2 C methyl D erythritol c -> 2 C methyl D erythritol2 4 cyclodiphosphate c + CMP_c in the cytosol. 2-C-methyl-D-erythritol 2,4-cyclodiphosphate synthase (EC 4.6.1.12), encoded by CLO1313_RS02520_CDS_1 [CLO1313_RS02520] or CLO1313_RS02540_CDS_1 [CLO1313_RS02540]. Rhea 23864, 23865, 23866, 23867; KEGG R05637; MetaNetX MNXR3474.
- 1 deoxy D xylulose5 phosphate c + H plus c + NADPH_c -> 2 C methyl D erythritol4 phosphate c + NADP_c in the cytosol. 1-deoxy-D-xylulose-5-phosphate reductoisomerase (EC 1.1.1.267), encoded by CLO1313_RS06185_CDS_1 [CLO1313_RS06185]. Rhea 13717, 13718, 13719, 13720; KEGG R05688; MetaNetX MNXR1818.
- 2 C methyl D erythritol4 phosphate c + CTP_c + H plus c -> 4 cytidine5 diphospho 2 C methyl D erythritol c + PPi_c in the cytosol. 2-C-methyl-D-erythritol 4-phosphate cytidylyltransferase (EC 2.7.7.60), encoded by CLO1313_RS02495_CDS_1 [CLO1313_RS02495]. Rhea 13429, 13430, 13431, 13432; KEGG R05633; MetaNetX MNXR3483.
- 1 Hydroxy 2 methyl 2 butenyl 4 diphosphate c + NADPH_c + H plus c -> DMAPP_c + H2O_c + NADP_c in the cytosol. Dimethylallyl-diphosphate synthase (EC 1.17.1.2), encoded by CLO1313_RS15600_CDS_1 [CLO1313_RS15600]. Rhea 24825, 24826, 24827, 24828; KEGG R07219; MetaNetX MNXR57608.